A KEGG organism pathway
Organism: Chromobacterium phragmitis IIBBL 112-1 (Prokaryotes > Bacteria > Betaproteobacteria > Chromobacterium)
Genes are placed on KEGG's reference pathway by orthology. The organism may not use every step.

## Genes
  DK842_15020: beta-N-acetylhexosaminidase [K12373; EC 3.2.1.52]

Name of this pathway: Other glycan degradation - Chromobacterium phragmitis IIBBL 112-1
KEGG pathway chri00511
Class: Metabolism > Glycan biosynthesis and metabolism
